Arginine and proline metabolism in Dorea longicatena DSM 13814
Subsystem of AGORA 1.03 Dorea longicatena DSM 13814, a genome-scale metabolic model of Dorea longicatena DSM 13814. It holds 14 reactions and 22 genes.

1. 5-Aminopentanoate:lipoate oxidoreductase (cyclizing)
   5-Aminopentanoate + Lipoate ⇌ dihydrolipoate + H+ + D-proline  (cytosol)
   Genes: (411462.6.peg.1225 and 411462.6.peg.1227 and 411462.6.peg.1228 and 411462.6.peg.1229) or 411462.6.peg.1280 or 411462.6.peg.1280

2. proline racemase
   L-proline ⇌ D-proline  (cytosol)
   Genes: 411462.6.peg.1223

3. acetylornithine transaminase, EC 2.6.1.11
   N(2)-acetyl-L-ornithine + 2-Oxoglutarate ⇌ 2-acetamido-5-oxopentanoate + L-glutamate(1-)  (cytosol)
   Genes: 411462.6.peg.2729 or 411462.6.peg.408

4. ornithine transacetylase, EC 2.3.1.35
   N(2)-acetyl-L-ornithine + L-glutamate(1-) ⇌ N-acetyl-L-glutamate(2-) + Ornithine  (cytosol)
   Genes: 411462.6.peg.2731

5. acetylglutamate kinase, EC 2.7.2.8
   N-acetyl-L-glutamate(2-) + ATP → N-acetyl-L-gamma-glutamyl phosphate(3-) + ADP  (cytosol)
   Genes: 411462.6.peg.2730

6. ornithine cyclodeaminase, EC 4.3.1.12
   Ornithine → Ammonium + L-proline  (cytosol)
   Genes: 411462.6.peg.2636

7. L-ProlineNADP+ 5-oxidoreductase
   NADP+ + L-proline ⇌ 1-Pyrroline-5-carboxylate + 2 H+ + NADPH  (cytosol)
   Genes: 411462.6.peg.2564 or 411462.6.peg.332

8. L-ProlineNAD+ 5-Oxidoreductase, EC 1.5.1.2, 1.5.99.8
   NAD+ + L-proline → 1-Pyrroline-5-carboxylate + 2 H+ + NADH  (cytosol)
   Genes: 411462.6.peg.2564 or 411462.6.peg.332

9. arginine decarboxylase, EC 4.1.1.19
   L-argininium(1+) + H+ → agmatinium(2+) + CO2  (cytosol)
   Genes: 411462.6.peg.2597

10. Carbamate kinase
   ATP + CO2 + Ammonium → ADP + Carbamoyl phosphate + 2 H+  (cytosol)
   Genes: 411462.6.peg.343

11. N-acetylornithine carbamoyltransferase
   N(2)-acetyl-L-ornithine + Carbamoyl phosphate → N-Acetyl-L-citrulline + phosphate  (cytosol)
   Genes: 411462.6.peg.2476

12. L-Erythro-4-Hydroxyglutamate:2-Oxoglutarate Aminotransferase, EC 2.6.1.23
   2-Oxoglutarate + erythro-4-hydroxy-L-glutamate(1-) → 4-hydroxy-2-oxoglutarate(2-) + L-glutamate(1-)  (cytosol)
   Genes: 411462.6.peg.2197 or 411462.6.peg.2513 or 411462.6.peg.2709

13. Hydroxyproline dehydratase
   trans-4-hydroxy-L-proline → 1-Pyrroline-5-carboxylate + H2O + H+  (cytosol)

14. methylthioadenosine nucleosidase, EC 3.2.2.16, 3.2.2.9
   5-Methylthioadenosine + H2O → 5-Methylthio-D-ribose + Adenine  (cytosol)
   Genes: 411462.6.peg.2599 or 411462.6.peg.344 or 411462.6.peg.438